S-adenosyl-L-methionine salvage I in an organism or community that the file does not name
Subsystem of output_orthofinder_from_ec042 (PaulineGHG/aucomana), a genome-scale metabolic model of an organism or community that the file does not name. It holds 4 reactions and 5 genes.

1. MTA/SAH nucleosidase (5'-methylthioadenosine nucleosidase) (ADENOSYLHOMOCYSTEINE-NUCLEOSIDASE-RXN)
   S-adenosyl-L-homocysteine + H2O -> S-ribosyl-L-homocysteine + adenine  (cytosol)
   Genes: EcHS_A0163

2. S-ribosylhomocysteinase (RIBOSYLHOMOCYSTEINASE-RXN)
   S-ribosyl-L-homocysteine -> L-homocysteine + autoinducer 2  (cytosol)
   Genes: EcHS_A2823

3. 5-methyltetrahydropteroyltriglutamate- homocysteine methyltransferase (HOMOCYSMET-RXN)
   5-methyltetrahydropteroyl tri-L-glutamate + L-homocysteine -> tetrahydropteroyl tri-L-glutamate + L-methionine  (cytosol)
   Genes: (EcHS_A4255) or (EcHS_A4053)

4. S-adenosylmethionine synthetase (S-ADENMETSYN-RXN)
   ATP + H2O + L-methionine -> S-adenosyl-L-methionine + phosphate + diphosphate  (cytosol)
   Genes: EcHS_A3099